# Cardiolipin Biosynthesis CL(14:0/16:0/18:3(9Z,12Z,15Z)/22:0) (SMP0096591, PW097614)

Organism: Drosophila melanogaster
Category: Metabolic

## Description
Cardiolipin (CL) is an important component of the inner mitochondrial membrane where it constitutes about 20% of the total lipid composition. It is essential for the optimal function of numerous enzymes that are involved in mitochondrial energy metabolism (Wikipedia). Cardiolipin biosynthesis occurs mainly in the mitochondria, but there also exists an alternative synthesis route for CDP-diacylglycerol that takes place in the endoplasmic reticulum. This second route may supplement this pathway. All membrane-localized enzymes are coloured dark green in the image. First, dihydroxyacetone phosphate (or glycerone phosphate) from glycolysis is used by the cytosolic enzyme glycerol-3-phosphate dehydrogenase [NAD(+)] to synthesize sn-glycerol 3-phosphate. Second, the mitochondrial outer membrane enzyme glycerol-3-phosphate acyltransferase esterifies an acyl-group to the sn-1 position of sn-glycerol 3-phosphate to form 1-acyl-sn-glycerol 3-phosphate (lysophosphatidic acid or LPA). Third, the enzyme 1-acyl-sn-glycerol-3-phosphate acyltransferase converts LPA into phosphatidic acid (PA or 1,2-diacyl-sn-glycerol 3-phosphate) by esterifying an acyl-group to the sn-2 position of the glycerol backbone. PA is then transferred to the inner mitochondrial membrane to continue cardiolipin synthesis. Fourth, magnesium-dependent phosphatidate cytidylyltransferase catalyzes the conversion of PA into CDP-diacylglycerol. Fifth, CDP-diacylglycerol--glycerol-3-phosphate 3-phosphatidyltransferase synthesizes phosphatidylglycerophosphate (PGP). Sixth, phosphatidylglycerophosphatase and protein-tyrosine phosphatase dephosphorylates PGP to form phosphatidylglycerol (PG). Last, cardiolipin synthase catalyzes the synthesis of cardiolipin by transferring a phosphatidyl group from a second CDP-diacylglycerol to PG. It requires a divalent metal cation cofactor.

## Reactions and transport
1. NADH + Dihydroxyacetone phosphate + Hydrogen Ion => NAD + Glycerol 3-phosphate; catalysed by Glycerol-3-phosphate dehydrogenase [NAD(+)], cytoplasmic (Gpdh)
2. Tetradecanoyl-CoA + Glycerol 3-phosphate => Coenzyme A + LPA(14:0/0:0); catalysed by BcDNA.GH07066 (mino)
3. Palmityl-CoA + LPA(14:0/0:0) => Coenzyme A + PA(14:0/16:0); catalysed by 1-acyl-sn-glycerol-3-phosphate acyltransferase (Agpat1)
4. Transport: PA(14:0/16:0) [Mitochondrial Outer Membrane] => PA(14:0/16:0) [Mitochondrial Inner Membrane]
5. Cytidine triphosphate + PA(14:0/16:0) => CDP-DG(14:0/16:0) + Pyrophosphate; catalysed by Phosphatidate cytidylyltransferase (CdsA-RA); EC 2.7.7.41
6. CDP-DG(14:0/16:0) + Glycerol 3-phosphate => PGP(14:0/16:0) + Cytidine monophosphate; catalysed by CDP-diacylglycerol--glycerol-3-phosphate 3-phosphatidyltransferase (PL D); EC 2.7.8.5
7. PGP(14:0/16:0) + Water => PG(14:0/16:0) + Phosphate; catalysed by Phosphatidylglycerophosphatase and protein-tyrosine phosphatase 1 (PTPMT1)
8. CDP-DG(18:3(9Z,12Z,15Z)/22:0) + PG(14:0/16:0) => Cytidine monophosphate + CL(14:0/16:0/18:3(9Z,12Z,15Z)/22:0); catalysed by Probable cardiolipin synthase (CMP-forming) (CLS)

## Linked pathways
Glycolysis via Dihydroxyacetone phosphate

## Proteins
Phosphatidate cytidylyltransferase (CdsA-RA, B6IDT4); BcDNA.GH07066 (mino, Q9Y137); 1-acyl-sn-glycerol-3-phosphate acyltransferase (Agpat1, Q9VYJ4); Glycerol-3-phosphate dehydrogenase [NAD(+)], cytoplasmic (Gpdh, Q9VML0); CDP-diacylglycerol--glycerol-3-phosphate 3-phosphatidyltransferase (PL D, Q9VE36); Phosphatidylglycerophosphatase and protein-tyrosine phosphatase 1 (PTPMT1, Q9VCI6); Probable cardiolipin synthase (CMP-forming) (CLS, Q9VBN4)

## Metabolites
CDP-DG(14:0/16:0); CDP-DG(18:3(9Z,12Z,15Z)/22:0); CL(14:0/16:0/18:3(9Z,12Z,15Z)/22:0); Coenzyme A; Cytidine monophosphate; Cytidine triphosphate; Dihydroxyacetone phosphate; Glycerol 3-phosphate; Hydrogen Ion; LPA(14:0/0:0); NAD; NADH; PA(14:0/16:0); PG(14:0/16:0); PGP(14:0/16:0); Palmityl-CoA; Phosphate; Pyrophosphate; Tetradecanoyl-CoA; Water

## References
PMID 21676256, PMID 22409430